# Pantothenate and CoA biosynthesis - Arthrobacter sp. OVS8
KEGG pathway arto00770
Organism: Arthrobacter sp. OVS8 (Prokaryotes > Bacteria > Bacillati > Actinomycetota)
Genes are placed on KEGG's reference pathway by orthology. The organism may not use every step.
Only part of this genome's gene assignments is listed here.
Class: Metabolism > Metabolism of cofactors and vitamins

[Reactions]
3-Methyl-2-oxobutanoic acid => 2-Dehydropantoate. 5,10-Methylenetetrahydrofolate + 3-Methyl-2-oxobutanoic acid + H2O <=> Tetrahydrofolate + 2-Dehydropantoate (R01226, EC 2.1.2.11). Catalysed by 3-methyl-2-oxobutanoate hydroxymethyltransferase: panB (PJ267_05925).
(S)-2-Acetolactate => (R)-2,3-Dihydroxy-3-methylbutanoate. (R)-2,3-Dihydroxy-3-methylbutanoate + NADP+ <=> (S)-2-Acetolactate + NADPH + H+ (R04439, EC 1.1.1.86). Catalysed by ketol-acid reductoisomerase: ilvC (PJ267_00870).
(R)-2,3-Dihydroxy-3-methylbutanoate => 3-Methyl-2-oxobutanoic acid. (R)-2,3-Dihydroxy-3-methylbutanoate <=> 3-Methyl-2-oxobutanoic acid + H2O (R04441, EC 4.2.1.9). Catalysed by dihydroxy-acid dehydratase: ilvD (PJ267_00850).
